AGORA2 Enterococcus faecium EnGen0312: Miscellaneous
Organism: Enterococcus faecium EnGen0312
12 reactions and 25 genes.

reaction | equation | compartment | EC | gene rule | PMID
AMDH: Amide hydrolase | Amide + Water <-> R total + Ammonium | cytosol | - | UKQ_RS05525 or (WP_002303934.1 or UKQ_RS14110 or UKQ_RS14495 or bsh) | -
GLYALDPP: D-Glyceraldehyde 3-phosphate phosphatase | L-arginine + Glyceraldehyde 3-phosphate <-> proton + L-N2-(2-Carboxyethyl)arginine + hydrogenphosphate | cytosol | - | UKQ_RS05430 or UKQ_RS07685 or E6A31_RS03120 or WP_002289003.1 | -
H2CO3D: Carboxylic Acid Dissociation | Carbon dioxide + Water <-> proton + Bicarbonate | cytosol | 4.2.1.1 | WP_002288887.1 | -
HMR_9492: Peptidylproline Cis-Trans-Isomerase | Peptidylproline-(Omega=0) <-> Peptidylproline-(Omega=180) | cytosol | 5.2.1.8 | WP_002322470.1 | -
OHNADOR: alcohol:NAD+ oxidoreductase | 2-Hydroxymethylnaphthalene + Nicotinamide adenine dinucleotide <-> 2-Naphthaldehyde + proton + Nicotinamide adenine dinucleotide - reduced | cytosol | - | UKQ_RS09215 or WP_002303106.1 or E6A31_RS07065 or UKQ_RS15855 or WP_002287572.1 or E6A31_RS00955 or E6A31_RS02965 or E6A31_RS13330 | -
OHOR: alcohol:NAD+ oxidoreductase | 1-Hydroxymethylnaphthalene + Nicotinamide adenine dinucleotide <-> 1-Naphthaldehyde + proton + Nicotinamide adenine dinucleotide - reduced | cytosol | - | E6A31_RS02965 or E6A31_RS13330 or UKQ_RS09215 or WP_002303106.1 or E6A31_RS07065 or UKQ_RS15855 or WP_002287572.1 or E6A31_RS00955 | -
POHNADOR: primary_alcohol:NAD+ oxidoreductase | Primary alcohol + Nicotinamide adenine dinucleotide <-> Aldehyde + proton + Nicotinamide adenine dinucleotide - reduced | cytosol | - | E6A31_RS02965 or E6A31_RS13330 or UKQ_RS09215 or WP_002303106.1 or UKQ_RS15855 or E6A31_RS07065 or E6A31_RS00955 or WP_002287572.1 | -
PPH: [Acetyl-CoA carboxylase] phosphate phosphohydrolase | [Acetyl-CoA carboxylase] phosphate + Water <-> [Acetyl-CoA carboxylase] + proton + hydrogenphosphate | cytosol | - | WP_002294249.1 | -
PRDX: Peroxidase (Multiple Substrates) | Hydrogen peroxide + methanol -> formaldehyde + 2 Water | cytosol | 1.11.1.21, 1.11.1.6, 1.11.1.7 | UKQ_RS08575 | -
SOHOR: Secondary_alcohol:NAD+ oxidoreductase | Secondary alcohol + Nicotinamide adenine dinucleotide <-> proton + Ketone + Nicotinamide adenine dinucleotide - reduced | cytosol | - | UKQ_RS09215 or WP_002303106.1 or E6A31_RS07065 or UKQ_RS15855 or WP_002287572.1 or E6A31_RS00955 or E6A31_RS02965 or E6A31_RS13330 | -
r0610: CTP:D-Tagatose 6-Phosphate 1-Phosphotransferase | D-tagatofuranose 6-phosphate(2-) + CTP <-> D-tagatofuranose 1,6-bisphosphate(4-) + CDP + proton | cytosol | - | UKQ_RS08115 or UKQ_RS17035 or UKQ_RS15925 or E6A31_RS02690 | -
r0611: ITP:D-Tagatose 6-Phosphate 1-Phosphotransferase | D-tagatofuranose 6-phosphate(2-) + ITP(3-) <-> D-tagatofuranose 1,6-bisphosphate(4-) + proton + IDP(3-) | cytosol | - | E6A31_RS02690 or UKQ_RS15925 or UKQ_RS17035 or UKQ_RS08115 | -

Genes: UKQ_RS05525, WP_002303934.1, UKQ_RS14110, UKQ_RS14495, bsh, UKQ_RS05430, UKQ_RS07685, E6A31_RS03120, WP_002289003.1, WP_002288887.1, WP_002322470.1, UKQ_RS09215, WP_002303106.1, E6A31_RS07065, UKQ_RS15855, WP_002287572.1, E6A31_RS00955, E6A31_RS02965, E6A31_RS13330, WP_002294249.1, UKQ_RS08575, UKQ_RS08115, UKQ_RS17035, UKQ_RS15925, E6A31_RS02690